One subsystem of Achromobacter xylosoxidans GCA_036035015.1 (cristalzucsd/Achromobacter_xylosoxidans), a genome-scale metabolic model of Achromobacter xylosoxidans: 43 reactions and 42 genes.
The model file names no subsystems; reactions are grouped by the subsystem or pathway that their identifiers have in BiGG, VMH, KEGG or MetaCyc, so a group may be only a fragment of its pathway.

1. Acyl-CoA dehydrogenase (octadecanoyl-CoA)
   Stearoyl-CoA (n-C18:0CoA) + Flavin adenine dinucleotide oxidized <=> Flavin adenine dinucleotide reduced + Trans-Octadec-2-enoyl-CoA  (cytoplasm)
   Genes: G_MEC6410392__46__1

2. 3-hydroxyacyl-CoA dehydratase (3-hydroxyoctadecanoyl-CoA), EC 4.2.1.134, 4.2.1.17
   (S)-3-Hydroxyoctadecanoyl-CoA <=> Trans-Octadec-2-enoyl-CoA + H2O  (cytoplasm)
   Genes: G_MEC6408300__46__1 or G_MEC6408299__46__1 or G_MEC6408140__46__1 or G_MEC6412991__46__1 or G_MEC6412974__46__1 or G_MEC6413266__46__1 or G_MEC6411740__46__1 or G_MEC6411253__46__1 or G_MEC6411104__46__1 or G_MEC6410968__46__1 or G_MEC6410390__46__1 or G_MEC6410373__46__1 or G_MEC6409978__46__1

3. 3-cis-2-trans-enoyl-CoA isomerase, EC 5.3.3.8
   Octadecenoyl-CoA (n-C18:1CoA) <=> Trans-Octadec-2-enoyl-CoA  (cytoplasm)
   Genes: G_MEC6410390__46__1

4. Acyl-CoA dehydrogenase (dodecanoyl-CoA), EC 1.3.99.3, 1.3.99.-, 1.3.3.6, 1.3.8.8, 1.3.8.7
   Dodecanoyl-CoA (n-C12:0CoA) + Flavin adenine dinucleotide oxidized <=> Flavin adenine dinucleotide reduced + Trans-Dodec-2-enoyl-CoA  (cytoplasm)
   Genes: G_MEC6412976__46__1 or G_MEC6411251__46__1 or G_MEC6410121__46__1

5. 3-hydroxyacyl-CoA dehydratase (3-hydroxydodecanoyl-CoA), EC 4.2.1.17, 4.2.1.74
   (S)-3-Hydroxydodecanoyl-CoA <=> H2O + Trans-Dodec-2-enoyl-CoA  (cytoplasm)
   Genes: G_MEC6408300__46__1 or G_MEC6408299__46__1 or G_MEC6408140__46__1 or G_MEC6412991__46__1 or G_MEC6412974__46__1 or G_MEC6413266__46__1 or G_MEC6411740__46__1 or G_MEC6411253__46__1 or G_MEC6411104__46__1 or G_MEC6410968__46__1 or G_MEC6410390__46__1 or G_MEC6410373__46__1 or G_MEC6409978__46__1

6. Acyl-CoA dehydrogenase (octanoyl-CoA), EC 1.3.99.3, 1.3.99.-, 1.3.3.6, 1.3.8.8, 1.3.8.7
   Octanoyl-CoA (n-C8:0CoA) + Flavin adenine dinucleotide oxidized <=> Flavin adenine dinucleotide reduced + Trans-Oct-2-enoyl-CoA  (cytoplasm)
   Genes: G_MEC6412976__46__1 or G_MEC6411251__46__1 or G_MEC6410121__46__1

7. 3-hydroxyacyl-CoA dehydratase (3-hydroxyoctanoyl-CoA), EC 4.2.1.17, 4.2.1.74
   (S)-3-Hydroxyoctanoyl-CoA <=> H2O + Trans-Oct-2-enoyl-CoA  (cytoplasm)
   Genes: G_MEC6408300__46__1 or G_MEC6408299__46__1 or G_MEC6408299__46__1 or G_MEC6408140__46__1 or G_MEC6408140__46__1 or G_MEC6408140__46__1 or G_MEC6413266__46__1 or G_MEC6413266__46__1 or G_MEC6411253__46__1 or G_MEC6411104__46__1 or G_MEC6411104__46__1 or G_MEC6410390__46__1 or G_MEC6410388__46__1 or G_MEC6410373__46__1 or G_MEC6409978__46__1

8. Acyl-CoA dehydrogenase (hexanoyl-CoA), EC 1.3.99.3
   Hexanoyl-CoA (n-C6:0CoA) + Flavin adenine dinucleotide oxidized <=> Flavin adenine dinucleotide reduced + Trans-Hex-2-enoyl-CoA  (cytoplasm)
   Genes: G_MEC6410392__46__1

9. 3-hydroxyacyl-CoA dehydratase (3-hydroxyhexanoyl-CoA), EC 4.2.1.17, 4.2.1.74
   (S)-3-Hydroxyhexanoyl-CoA <=> Trans-Hex-2-enoyl-CoA + H2O  (cytoplasm)
   Genes: G_MEC6408300__46__1 or G_MEC6408299__46__1 or G_MEC6408299__46__1 or G_MEC6408140__46__1 or G_MEC6408140__46__1 or G_MEC6408140__46__1 or G_MEC6413266__46__1 or G_MEC6413266__46__1 or G_MEC6411253__46__1 or G_MEC6411104__46__1 or G_MEC6411104__46__1 or G_MEC6410390__46__1 or G_MEC6410388__46__1 or G_MEC6410373__46__1 or G_MEC6409978__46__1

10. Acyl-CoA dehydrogenase (decanoyl-CoA), EC 1.3.99.3
   Decanoyl-CoA (n-C10:0CoA) + Flavin adenine dinucleotide oxidized <=> Flavin adenine dinucleotide reduced + Trans-Dec-2-enoyl-CoA  (cytoplasm)
   Genes: G_MEC6410392__46__1

11. 3-hydroxyacyl-CoA dehydratase (3-hydroxydecanoyl-CoA), EC 4.2.1.17, 4.2.1.74
   (S)-3-Hydroxydecanoyl-CoA <=> Trans-Dec-2-enoyl-CoA + H2O  (cytoplasm)

12. Acyl-CoA dehydrogenase (tetradecanoyl-CoA), EC 1.3.99.3, 1.3.8.9, 1.3.99.-, 1.3.3.6, 1.3.8.8, 1.3.8.7
   Tetradecanoyl-CoA (n-C14:0CoA) + Flavin adenine dinucleotide oxidized <=> Flavin adenine dinucleotide reduced + Trans-Tetradec-2-enoyl-CoA  (cytoplasm)
   Genes: G_MEC6412976__46__1 or G_MEC6411251__46__1 or G_MEC6410121__46__1

13. 3-hydroxyacyl-CoA dehydratase (3-hydroxytetradecanoyl-CoA), EC 4.2.1.17, 4.2.1.74
   (S)-3-Hydroxytetradecanoyl-CoA <=> H2O + Trans-Tetradec-2-enoyl-CoA  (cytoplasm)

14. 3-cis-2-trans-enoyl-CoA isomerase, EC 5.3.3.8
   Tetradecenoyl-CoA (n-C14:1CoA) <=> Trans-Tetradec-2-enoyl-CoA  (cytoplasm)
   Genes: G_MEC6410390__46__1

15. 3-hydroxyacyl-CoA dehydrogenase (3-oxooctadecanoyl-CoA), peroxisomal, EC 1.1.1.35
   H+ + 3-Oxooctadecanoyl-CoA + Nicotinamide adenine dinucleotide - reduced <=> (S)-3-Hydroxyoctadecanoyl-CoA + Nicotinamide adenine dinucleotide  (cytoplasm)
   Genes: G_MEC6413278__46__1 or G_MEC6410388__46__1 or G_MEC6410078__46__1

16. Acetyl-CoA acyltransferase (hexadecanoyl-CoA), (r)
   3-Oxooctadecanoyl-CoA + Coenzyme A <=> Acetyl-CoA + Palmitoyl-CoA (n-C16:0CoA)  (cytoplasm)
   Genes: G_MEC6410391__46__1 or G_MEC6410856__46__1

17. Acetyl-CoA carboxylase, EC 6.4.1.2
   Acetyl-CoA + ATP + Bicarbonate => H+ + ADP + Phosphate + Malonyl CoA  (cytoplasm)
   Genes: (G_MEC6412582__46__1 and G_MEC6410336__46__1) or G_MEC6408094__46__1 or G_MEC6408514__46__1

18. Malonyl-CoA-ACP transacylase, EC 2.3.1.85, 2.3.1.86, 2.3.1.0, 2.3.1.39, 2.3.1.-
   Malonyl CoA + Acyl carrier protein <=> Malonyl-[acyl-carrier protein] + Coenzyme A  (cytoplasm)
   Genes: G_MEC6412568__46__1

19. Beta-ketoacyl-ACP synthase, EC 2.3.1.180, 2.3.1.85, 2.3.1.86, 2.3.1.179, 2.3.1.-, 2.3.1.41
   H+ + Acetyl-ACP + Malonyl-[acyl-carrier protein] => Acetoacetyl-ACP + CO2 + Acyl carrier protein  (cytoplasm)
   Genes: G_MEC6412565__46__1

20. Acetyl-CoA ACP transacylase, EC 2.3.1.180, 2.3.1.85, 2.3.1.86, 2.3.1.179, 2.3.1.-, 2.3.1.38, 2.3.1.41
   Acetyl-CoA + Acyl carrier protein <=> Acetyl-ACP + Coenzyme A  (cytoplasm)
   Genes: G_MEC6412565__46__1 or G_MEC6412569__46__1 or G_MEC6413398__46__1

21. Malonyl-ACP decarboxylase, EC 4.1.1.87
   H+ + Malonyl-[acyl-carrier protein] => Acetyl-ACP + CO2  (cytoplasm)
   Genes: G_MEC6412565__46__1

22. Beta-ketoacyl-ACP synthase (2), EC 2.3.1.180
   H+ + Acetyl-CoA + Malonyl-[acyl-carrier protein] => Acetoacetyl-ACP + Coenzyme A + CO2  (cytoplasm)
   Genes: G_MEC6412569__46__1

23. Acetyl-CoA C-acyltransferase (tetradecanoyl-CoA) (r), EC 2.3.1.9, 2.3.1.16, 2.3.1.155
   Acetyl-CoA + Tetradecanoyl-CoA (n-C14:0CoA) <=> 3-Oxohexadecanoyl-CoA + Coenzyme A  (cytoplasm)
   Genes: G_MEC6408609__46__1 or G_MEC6413234__46__1 or G_MEC6411252__46__1 or G_MEC6410975__46__1 or G_MEC6410688__46__1 or G_MEC6410681__46__1 or G_MEC6410391__46__1 or G_MEC6410387__46__1 or G_MEC6410122__46__1 or G_MEC6410856__46__1

24. 3-hydroxyacyl-CoA dehydrogenase (3-oxohexadecanoyl-CoA), EC 1.1.1.35, 1.1.1.211
   3-Oxohexadecanoyl-CoA + H+ + Nicotinamide adenine dinucleotide - reduced <=> Nicotinamide adenine dinucleotide + (S)-3-Hydroxyhexadecanoyl-CoA  (cytoplasm)
   Genes: G_MEC6413278__46__1 or G_MEC6411253__46__1 or G_MEC6411253__46__1 or G_MEC6410388__46__1 or G_MEC6410078__46__1

25. 3-hydroxyacyl-CoA dehydratase (3-hydroxyhexadecanoyl-CoA), EC 4.2.1.17, 4.2.1.74
   (S)-3-Hydroxyhexadecanoyl-CoA <=> H2O + Trans-Hexadec-2-enoyl-CoA  (cytoplasm)
   Genes: G_MEC6410390__46__1

26. Acyl-CoA dehydrogenase (hexadecanoyl-CoA), EC 1.3.99.3, 1.3.8.9, 1.3.99.-, 1.3.3.6, 1.3.8.8, 1.3.8.7
   Palmitoyl-CoA (n-C16:0CoA) + Flavin adenine dinucleotide oxidized <=> Flavin adenine dinucleotide reduced + Trans-Hexadec-2-enoyl-CoA  (cytoplasm)
   Genes: G_MEC6412976__46__1 or G_MEC6411251__46__1 or G_MEC6410121__46__1

27. 3-cis-2-trans-enoyl-CoA isomerase, EC 5.3.3.8
   Hexadecenoyl-CoA (n-C16:1CoA) <=> Trans-Hexadec-2-enoyl-CoA  (cytoplasm)
   Genes: G_MEC6410390__46__1

28. Acetyl-CoA C-acyltransferase (butanoyl-CoA) (r), EC 2.3.1.9, 2.3.1.16
   Acetyl-CoA + Butanoyl-CoA <=> 3-Oxohexanoyl-CoA + Coenzyme A  (cytoplasm)
   Genes: G_MEC6408609__46__1 or G_MEC6413234__46__1 or G_MEC6411252__46__1 or G_MEC6410975__46__1 or G_MEC6410688__46__1 or G_MEC6410681__46__1 or G_MEC6410391__46__1 or G_MEC6410387__46__1 or G_MEC6410122__46__1 or G_MEC6410856__46__1

29. 3-hydroxyacyl-CoA dehydrogenase (3-oxohexanoyl-CoA), EC 1.1.1.35, 1.1.1.211
   H+ + 3-Oxohexanoyl-CoA + Nicotinamide adenine dinucleotide - reduced <=> Nicotinamide adenine dinucleotide + (S)-3-Hydroxyhexanoyl-CoA  (cytoplasm)
   Genes: G_MEC6413278__46__1 or G_MEC6410388__46__1 or G_MEC6410078__46__1

30. Acetyl-CoA C-acyltransferase (hexanoyl-CoA) (r), EC 2.3.1.9
   Acetyl-CoA + Hexanoyl-CoA (n-C6:0CoA) <=> 3-Oxooctanoyl-CoA + Coenzyme A  (cytoplasm)
   Genes: G_MEC6410856__46__1

31. 3-hydroxyacyl-CoA dehydrogenase (3-oxooctanoyl-CoA), EC 1.1.1.35, 1.1.1.211
   H+ + 3-Oxooctanoyl-CoA + Nicotinamide adenine dinucleotide - reduced <=> Nicotinamide adenine dinucleotide + (S)-3-Hydroxyoctanoyl-CoA  (cytoplasm)
   Genes: G_MEC6413278__46__1 or G_MEC6411253__46__1 or G_MEC6410390__46__1 or G_MEC6410388__46__1 or G_MEC6410078__46__1

32. Acetyl-CoA C-acyltransferase (octanoyl-CoA) (r), EC 2.3.1.9, 2.3.1.16
   Acetyl-CoA + Octanoyl-CoA (n-C8:0CoA) <=> 3-Oxodecanoyl-CoA + Coenzyme A  (cytoplasm)
   Genes: G_MEC6408609__46__1 or G_MEC6413234__46__1 or G_MEC6411252__46__1 or G_MEC6410975__46__1 or G_MEC6410688__46__1 or G_MEC6410681__46__1 or G_MEC6410391__46__1 or G_MEC6410387__46__1 or G_MEC6410122__46__1 or G_MEC6410856__46__1

33. 3-hydroxyacyl-CoA dehydrogenase (3-oxodecanoyl-CoA), EC 1.1.1.35, 1.1.1.211
   H+ + 3-Oxodecanoyl-CoA + Nicotinamide adenine dinucleotide - reduced <=> Nicotinamide adenine dinucleotide + (S)-3-Hydroxydecanoyl-CoA  (cytoplasm)
   Genes: G_MEC6413278__46__1 or G_MEC6411253__46__1 or G_MEC6411253__46__1 or G_MEC6410388__46__1 or G_MEC6410078__46__1

34. Acetyl-CoA C-acyltransferase (decanoyl-CoA) (r), EC 2.3.1.9
   Acetyl-CoA + Decanoyl-CoA (n-C10:0CoA) <=> 3-Oxododecanoyl-CoA + Coenzyme A  (cytoplasm)
   Genes: G_MEC6410856__46__1

35. 3-hydroxyacyl-CoA dehydrogenase (3-oxododecanoyl-CoA), EC 1.1.1.35, 1.1.1.211
   H+ + 3-Oxododecanoyl-CoA + Nicotinamide adenine dinucleotide - reduced <=> Nicotinamide adenine dinucleotide + (S)-3-Hydroxydodecanoyl-CoA  (cytoplasm)
   Genes: G_MEC6413278__46__1 or G_MEC6411253__46__1 or G_MEC6411253__46__1 or G_MEC6410388__46__1 or G_MEC6410078__46__1

36. Acetyl-CoA C-acyltransferase (dodecanoyl-CoA) (r), EC 2.3.1.9, 2.3.1.16
   Acetyl-CoA + Dodecanoyl-CoA (n-C12:0CoA) <=> 3-Oxotetradecanoyl-CoA + Coenzyme A  (cytoplasm)
   Genes: G_MEC6408609__46__1 or G_MEC6413234__46__1 or G_MEC6411252__46__1 or G_MEC6410975__46__1 or G_MEC6410688__46__1 or G_MEC6410681__46__1 or G_MEC6410391__46__1 or G_MEC6410387__46__1 or G_MEC6410122__46__1 or G_MEC6410856__46__1

37. 3-hydroxyacyl-CoA dehydrogenase (3-oxotetradecanoyl-CoA), EC 1.1.1.35, 1.1.1.211
   H+ + 3-Oxotetradecanoyl-CoA + Nicotinamide adenine dinucleotide - reduced <=> Nicotinamide adenine dinucleotide + (S)-3-Hydroxytetradecanoyl-CoA  (cytoplasm)
   Genes: G_MEC6413278__46__1 or G_MEC6411253__46__1 or G_MEC6411253__46__1 or G_MEC6410388__46__1 or G_MEC6410078__46__1

38. Acetyl-CoA C-acetyltransferase, EC 2.3.1.9
   2 Acetyl-CoA <=> Acetoacetyl-CoA + Coenzyme A  (cytoplasm)
   Genes: G_MEC6410856__46__1

39. 3-hydroxyacyl-CoA dehydrogenase (acetoacetyl-CoA), EC 1.1.1.35
   H+ + Acetoacetyl-CoA + Nicotinamide adenine dinucleotide - reduced <=> (S)-3-Hydroxybutanoyl-CoA + Nicotinamide adenine dinucleotide  (cytoplasm)
   Genes: G_MEC6413278__46__1 or G_MEC6410388__46__1 or G_MEC6410078__46__1 or G_MEC6411253__46__1 or G_MEC6410843__46__1 or G_MEC6410390__46__1

40. 3-hydroxyacyl-CoA dehydratase (3-hydroxybutanoyl-CoA), EC 4.2.1.150, 4.2.1.17, 4.2.1.55
   (S)-3-Hydroxybutanoyl-CoA <=> H2O + Crotonoyl-CoA  (cytoplasm)
   Genes: G_MEC6408300__46__1 or G_MEC6408299__46__1 or G_MEC6408299__46__1 or G_MEC6408140__46__1 or G_MEC6408140__46__1 or G_MEC6408140__46__1 or G_MEC6413266__46__1 or G_MEC6413266__46__1 or G_MEC6411253__46__1 or G_MEC6411104__46__1 or G_MEC6411104__46__1 or G_MEC6410390__46__1 or G_MEC6410388__46__1 or G_MEC6410373__46__1 or G_MEC6409978__46__1

41. Acyl-CoA dehydrogenase (butanoyl-CoA)
   Flavin adenine dinucleotide reduced + Crotonoyl-CoA => Butanoyl-CoA + Flavin adenine dinucleotide oxidized  (cytoplasm)
   Genes: G_MEC6411966__46__1

42. Acyl-CoA dehydrogenase (butanoyl-CoA), EC 1.3.99.3, 1.3.8.1, 1.3.99.-, 1.3.3.6, 1.3.8.7
   Butanoyl-CoA + Flavin adenine dinucleotide oxidized => Flavin adenine dinucleotide reduced + Crotonoyl-CoA  (cytoplasm)
   Genes: G_MEC6411966__46__1 or G_MEC6410120__46__1

43. Acetyl-CoA:oxalate CoA-transferase
   Acetyl-CoA + Oxalate <=> Acetate + Oxalyl-CoA  (cytoplasm)
   Genes: G_MEC6408295__46__1

Genes: G_MEC6412582__46__1, G_MEC6410336__46__1, G_MEC6408094__46__1, G_MEC6408514__46__1, G_MEC6412565__46__1, G_MEC6413278__46__1, G_MEC6411253__46__1, G_MEC6410388__46__1, G_MEC6410078__46__1, G_MEC6408300__46__1, G_MEC6408299__46__1, G_MEC6408140__46__1, G_MEC6413266__46__1, G_MEC6411104__46__1, G_MEC6410390__46__1, G_MEC6410373__46__1, G_MEC6409978__46__1, G_MEC6412568__46__1, G_MEC6412569__46__1, G_MEC6413398__46__1, G_MEC6408609__46__1, G_MEC6413234__46__1, G_MEC6411252__46__1, G_MEC6410975__46__1, G_MEC6410688__46__1, G_MEC6410681__46__1, G_MEC6410391__46__1, G_MEC6410387__46__1, G_MEC6410122__46__1, G_MEC6410856__46__1, G_MEC6412991__46__1, G_MEC6412974__46__1, G_MEC6411740__46__1, G_MEC6410968__46__1, G_MEC6410843__46__1, G_MEC6412976__46__1, G_MEC6411251__46__1, G_MEC6410121__46__1, G_MEC6410392__46__1, G_MEC6411966__46__1, G_MEC6410120__46__1, G_MEC6408295__46__1

Subsystem: Membrane Lipid Metabolism